HOT1A3_Union_nogap_model_SEED_model (wosnat/HOT1A3-model): Pyruvate metabolism
Organism: an organism or community that the file does not name
17 reactions and 33 genes.
The model file names no subsystems; reactions are grouped by the subsystem or pathway that their identifiers have in BiGG, VMH, KEGG or MetaCyc, so a group may be only a fragment of its pathway.

- Phosphate + Oxaloacetate + H+ ⇌ H2O + CO2 + Phosphoenolpyruvate in the cytosol_0. phosphate oxaloacetate carboxy lyase adding phosphatephosphoenolpyruvate forming (EC 4.1.1.31), encoded by ACZ81_RS16725.
- Pyruvate + NTP ⇌ Phosphoenolpyruvate + H+ + NDP in the cytosol_0. NTP:pyruvate O2-phosphotransferase (EC 2.7.1.40), encoded by ACZ81_RS11765.
- Oxaloacetate + H+ → CO2 + Pyruvate in the cytosol_0. oxaloacetate carboxy lyase pyruvate forming (EC 1.1.1.38, 1.1.1.40, 4.1.1.112), encoded by ACZ81_RS05430 or ACZ81_RS11890 or ACZ81_RS01995 or ACZ81_RS11735 or ACZ81_RS05425 or ACZ81_RS17700.
- H2O + ATP + Pyruvate → Phosphate + AMP + Phosphoenolpyruvate + 3 H+ in the cytosol_0. ATP:pyruvate,water phosphotransferase (EC 2.7.9.2), encoded by ACZ81_RS09130.
- NAD + D-Lactate ⇌ NADH + Pyruvate + H+ in the cytosol_0. Lactate NAD plus oxidoreductase (EC 1.1.1.28), encoded by ACZ81_RS16060 or ACZ81_RS09935 or ACZ81_RS12895.
- Pyruvate + 2 H+ + 2 Cytochrome c2+ → 2 Cytochrome c3+ + D-Lactate in the cytosol_0. Lactate ferricytochrome c 2 oxidoreductase (EC 1.1.2.4), encoded by ACZ81_RS12895 or ACZ81_RS09935 or ACZ81_RS16060.
- H2O + 2-Oxopropanal ⇌ H+ + D-Lactate in the cytosol_0. lactate hydro lyase (EC 4.2.1.130), encoded by ACZ81_RS11970 or ACZ81_RS06520 or ACZ81_RS07485.
- Pyruvate + 2 H+ + 2 Cytochrome c2+ → 2 Cytochrome c3+ + L-Lactate in the cytosol_0. (S)-Lactate:ferricytochrome-c 2-oxidoreductase (EC 1.1.2.3), encoded by ACZ81_RS16055.
- H2O + NAD + L-Lactaldehyde ⇌ NADH + 2 H+ + L-Lactate in the cytosol_0. (S)-lactaldehyde:NAD+ oxidoreductase (EC 1.2.1.-, 1.2.1.21, 1.2.1.22), encoded by ACZ81_RS15990 or ACZ81_RS02375.
- NADP + L-Lactaldehyde ⇌ NADPH + H+ + 2-Oxopropanal in the cytosol_0. (S)-Lactaldehyde:NADP+ oxidoreductase (EC 1.1.1.283, 1.2.1.49), encoded by ACZ81_RS18510.
- (R)-S-Lactoylglutathione ⇌ GSH + 2-Oxopropanal in the cytosol_0. S Lactoylglutathione methylglyoxal lyase isomerizing (EC 4.4.1.5), encoded by ACZ81_RS05945 or ACZ81_RS14165 or ACZ81_RS18120 or ACZ81_RS12375.
- ATP + Acetate → PPi + Acetyl adenylate in the cytosol_0. ATP acetate adenylyltransferase (EC 6.2.1.1), encoded by ACZ81_RS07070 or ACZ81_RS16850.
- CoA + Acetyl adenylate ⇌ AMP + Acetyl-CoA + H+ in the cytosol_0. acetyl adenylate CoA acetyltransferase (EC 6.2.1.1), encoded by ACZ81_RS07070 or ACZ81_RS16850.
- H2O + Acetyl-CoA + Glyoxalate → CoA + H+ + L-Malate in the cytosol_0. acetyl CoA glyoxylate C acetyltransferase thioester hydrolysing carboxymethyl forming (EC 2.3.3.9, 4.1.3.2), encoded by ACZ81_RS13695.
- NAD + L-Malate → NADH + CO2 + Pyruvate in the cytosol_0. S malate NAD plus oxidoreductase decarboxylating (EC 1.1.1.38, 1.1.1.39), encoded by ACZ81_RS01995 or ACZ81_RS17700.
- NADP + L-Malate → NADPH + CO2 + Pyruvate in the cytosol_0. (S)-Malate:NADP+ oxidoreductase(oxaloacetate-decarboxylating) (EC 1.1.1.40), encoded by ACZ81_RS17700 or ACZ81_RS01995.
- H2O + (R)-S-Lactoylglutathione → GSH + H+ + D-Lactate in the cytosol_0. S Lactoylglutathione hydrolase (EC 3.1.2.6), encoded by ACZ81_RS04365 or ACZ81_RS16505 or ACZ81_RS12140 or ACZ81_RS16185 or ACZ81_RS16650 or ACZ81_RS10320 or ACZ81_RS04355.

Genes: ACZ81_RS09130, ACZ81_RS16725, ACZ81_RS05430, ACZ81_RS11890, ACZ81_RS01995, ACZ81_RS11735, ACZ81_RS05425, ACZ81_RS17700, ACZ81_RS16060, ACZ81_RS09935, ACZ81_RS12895, ACZ81_RS13695, ACZ81_RS18510, ACZ81_RS07070, ACZ81_RS16850, ACZ81_RS16055, ACZ81_RS11765, ACZ81_RS15990, ACZ81_RS02375, ACZ81_RS11970, ACZ81_RS06520, ACZ81_RS07485, ACZ81_RS04365, ACZ81_RS16505, ACZ81_RS12140, ACZ81_RS16185, ACZ81_RS16650, ACZ81_RS10320, ACZ81_RS04355, ACZ81_RS05945, ACZ81_RS14165, ACZ81_RS18120, ACZ81_RS12375